thymine degradation in Roseicyclus elongatus
Subsystem of Roseibacterium-elongatum (paromita98/RECONSTRUCTION-OF-GENOME-SCALE-METABOLIC-MODEL), a genome-scale metabolic model of Roseicyclus elongatus. It holds 11 reactions and 4 genes.

1. 5,6-Dihydrouracil:NADP+ oxidoreductase, EC 1.3.1.2
   NADP + Hydrouracil <=> H+ + NADPH + Uracil  (cytosol)
   Genes: NZ_CP004372_1_3244321_3243110

2. 5,6-Dihydrothymine:NADP+ oxidoreductase, EC 1.3.1.2
   NADP + Dihydrothymine <=> H+ + NADPH + Thymine  (cytosol)
   Genes: NZ_CP004372_1_3244321_3243110

3. 5,6-Dihydrouracil amidohydrolase, EC 3.5.2.2
   H2O + Hydrouracil => H+ + 3-Ureidopropanoate  (cytosol)
   Genes: NZ_CP004372_1_2190614_2189310 or NZ_CP004372_1_3237775_3236447

4. N-Carbamoyl-beta-alanine amidohydrolase, EC 3.5.1.6
   H2O + 2 H+ + 3-Ureidopropanoate => CO2 + NH3 + beta-Alanine  (cytosol)
   Genes: NZ_CP004372_1_3239365_3238136

5. 5,6-Dihydrothymine amidohydrolase, EC 3.5.2.2
   H2O + Dihydrothymine <=> H+ + 3-Ureidoisobutyrate  (cytosol)
   Genes: NZ_CP004372_1_2190614_2189310 or NZ_CP004372_1_3237775_3236447

6. 3-Ureidoisobutyrate amidohydrolase, EC 3.5.1.6
   H2O + 2 H+ + 3-Ureidoisobutyrate => CO2 + NH3 + 3-Aminoisobutanoate  (cytosol)
   Genes: NZ_CP004372_1_3239365_3238136

7. 3-Ureidoisobutyrate amidohydrolase, EC 3.5.1.6
   H2O + 2 H+ + 3-Ureidoisobutyrate => CO2 + NH3 + D-3-Amino-isobutanoate  (cytosol)
   Genes: NZ_CP004372_1_3239365_3238136

8. 3-Ureidoisobutyrate amidohydrolase, EC 3.5.1.6
   H2O + 2 H+ + 3-Ureidoisobutyrate => CO2 + NH3 + L-3-Amino-isobutyrate  (cytosol)
   Genes: NZ_CP004372_1_3239365_3238136

9. 5,6-dihydro-5-fluorouracil:NADP+ 5-oxidoreductase, EC 1.3.1.2
   H+ + NADPH + 5-FU <=> NADP + 5-Fluorodihydrouracil  (cytosol)
   Genes: NZ_CP004372_1_3244321_3243110

10. 5,6-dihydro-5-fluorouracil amidohydrolase, EC 3.5.2.2
   H2O + 5-Fluorodihydrouracil <=> H+ + 2-Fluoro-3-ureidopropionic acid  (cytosol)
   Genes: NZ_CP004372_1_2190614_2189310 or NZ_CP004372_1_3237775_3236447

11. alpha-fluoro-beta-ureidopropionic acid amidohydrolase, EC 3.5.1.6
   H2O + 2 H+ + 2-Fluoro-3-ureidopropionic acid => CO2 + NH3 + alpha-Fluoro-beta-alanine  (cytosol)
   Genes: NZ_CP004372_1_3239365_3238136

Genes: NZ_CP004372_1_3239365_3238136, NZ_CP004372_1_3244321_3243110, NZ_CP004372_1_2190614_2189310, NZ_CP004372_1_3237775_3236447